# DNA replication - Lacticaseibacillus paracasei LOCK919
KEGG pathway lcl03030
Organism: Lacticaseibacillus paracasei LOCK919 (Prokaryotes > Bacteria > Bacilli > Lacticaseibacillus)
Derived from the reference map by orthology, which does not show that the pathway is active here.
Class: Genetic Information Processing > Replication and repair

Genes
- LOCK919_1153: Exonuclease [K02342; EC 2.7.7.7]
- LOCK919_1537: DNA polymerase III alpha subunit [K02337; EC 2.7.7.7]
- LOCK919_1748: DNA polymerase III alpha subunit [K03763; EC 2.7.7.7]
- LOCK919_2444: DNA polymerase III subunits gamma and tau [K02343; EC 2.7.7.7]
- LOCK919_2437: DNA polymerase III delta prime subunit [K02341; EC 2.7.7.7]
- LOCK919_1505: DNA polymerase III delta subunit [K02340; EC 2.7.7.7]
- LOCK919_0002: DNA polymerase III beta subunit [K02338; EC 2.7.7.7]
- LOCK919_0116: Replicative DNA helicase [K02314; EC 5.6.2.3]
- LOCK919_1680: DNA primase [K02316; EC 2.7.7.101]
- LOCK919_2128: Single-stranded DNA-binding protein [K03111]
- LOCK919_0011: Single-stranded DNA-binding protein [K03111]
- LOCK919_0013: Single-stranded DNA-binding protein [K03111]
- LOCK919_2870: Ribonuclease HI [K03469; EC 3.1.26.4]
- LOCK919_1637: RNase H [K03469; EC 3.1.26.4]
- LOCK919_1572: Ribonuclease HII [K03470; EC 3.1.26.4]
- LOCK919_1880: DNA polymerase I [K02335; EC 2.7.7.7]
- LOCK919_1211: DNA ligase [K01972; EC 6.5.1.2]
